Pathway: Folate biosynthesis - Citrobacter sp. XT1-2-2
KEGG pathway cix00790
Organism: Citrobacter sp. XT1-2-2 (Prokaryotes > Bacteria > Enterobacteria > Citrobacter)
Projected from a reference pathway through KEGG orthologs, so not all of it need apply to this organism.
Class: Metabolism > Metabolism of cofactors and vitamins

## Tetrahydrofolate biosynthesis, GTP => THF (module M00126, complete in this genome)
Step 1: GTP => Formamidopyrimidine nucleoside triphosphate. GTP + H2O <=> Formamidopyrimidine nucleoside triphosphate (R00428, EC 3.5.4.16). Catalysed by GTP cyclohydrolase IA: folE (M4I31_08220).
Step 2: Formamidopyrimidine nucleoside triphosphate => 2,5-Diaminopyrimidine nucleoside triphosphate. Formamidopyrimidine nucleoside triphosphate + H2O <=> 2,5-Diaminopyrimidine nucleoside triphosphate + Formate (R05046, EC 3.5.4.16). Catalysed by GTP cyclohydrolase IA: folE.
Step 3: 2,5-Diaminopyrimidine nucleoside triphosphate <=> 2,5-Diamino-6-(5'-triphosphoryl-3',4'-trihydroxy-2'-oxopentyl)-amino-4-oxopyrimidine (R05048, EC 3.5.4.16). Catalysed by GTP cyclohydrolase IA: folE.
Step 4: 2,5-Diamino-6-(5'-triphosphoryl-3',4'-trihydroxy-2'-oxopentyl)-amino-4-oxopyrimidine => 7,8-Dihydroneopterin 3'-triphosphate. 7,8-Dihydroneopterin 3'-triphosphate + H2O <=> 2,5-Diamino-6-(5'-triphosphoryl-3',4'-trihydroxy-2'-oxopentyl)-amino-4-oxopyrimidine (R04639, EC 3.5.4.16). Catalysed by GTP cyclohydrolase IA: folE.
Step 5: 7,8-Dihydroneopterin 3'-triphosphate => Dihydroneopterin phosphate. 7,8-Dihydroneopterin 3'-triphosphate + H2O <=> Dihydroneopterin phosphate + Diphosphate (R04638, EC 3.6.1.67). Catalysed by dihydroneopterin triphosphate diphosphatase: nudB (M4I31_09845).
Step 6: Dihydroneopterin phosphate => 7,8-Dihydroneopterin. Reaction R04621. No gene is listed for this step.
* Alternative to steps 5-6: 7,8-Dihydroneopterin 3'-triphosphate => 7,8-Dihydroneopterin. 7,8-Dihydroneopterin 3'-triphosphate + 3 H2O <=> 7,8-Dihydroneopterin + 3 Orthophosphate (R04620, EC 3.1.3.1). Catalysed by alkaline phosphatase: phoA (M4I31_18040).
Step 7: 7,8-Dihydroneopterin => 6-(Hydroxymethyl)-7,8-dihydropterin. 7,8-Dihydroneopterin <=> Glycolaldehyde + 6-(Hydroxymethyl)-7,8-dihydropterin (R03504, EC 4.1.2.25). Catalysed by 7,8-dihydroneopterin aldolase/epimerase/oxygenase: folB (M4I31_03485).
Step 8: 6-(Hydroxymethyl)-7,8-dihydropterin => 6-Hydroxymethyl-7,8-dihydropterin diphosphate. ATP + 6-(Hydroxymethyl)-7,8-dihydropterin <=> AMP + 6-Hydroxymethyl-7,8-dihydropterin diphosphate (R03503, EC 2.7.6.3). Catalysed by 2-amino-4-hydroxy-6-hydroxymethyldihydropteridine diphosphokinase: folK (M4I31_19460).
Step 9: From the product of step 7: 6-(Hydroxymethyl)-7,8-dihydropterin => Dihydropteroate. 6-(Hydroxymethyl)-7,8-dihydropterin + 4-Aminobenzoate <=> Dihydropteroate + H2O (R03066, EC 2.5.1.15). Catalysed by dihydropteroate synthase: folP (M4I31_02775); dihydropteroate synthase type 2: sul2 (M4I31_16815); dihydropteroate synthase type 1: sul1 (M4I31_16765).
Step 10: From the product of step 8: 6-Hydroxymethyl-7,8-dihydropterin diphosphate => Dihydropteroate. 6-Hydroxymethyl-7,8-dihydropterin diphosphate + 4-Aminobenzoate <=> Diphosphate + Dihydropteroate (R03067, EC 2.5.1.15). Catalysed by dihydropteroate synthase: folP; dihydropteroate synthase type 2: sul2; dihydropteroate synthase type 1: sul1.
Step 11: Dihydropteroate => Dihydrofolate. ATP + Dihydropteroate + L-Glutamate <=> ADP + Orthophosphate + Dihydrofolate (R02237, EC 6.3.2.12, 6.3.2.17). Catalysed by dihydrofolate synthase / folylpolyglutamate synthase: folC (M4I31_07450).
Step 12: Dihydrofolate <=> Tetrahydrofolate. Tetrahydrofolate + NAD+ <=> Dihydrofolate + NADH + H+ (R00936, EC 1.5.1.3). Catalysed by dihydrofolate reductase: folA (M4I31_19915); dihydromonapterin reductase / dihydrofolate reductase: folM (M4I31_12190); dihydrofolate reductase (trimethoprim resistance protein): dfrA12 (M4I31_16785). Alternatively: Tetrahydrofolate + NADP+ <=> Dihydrofolate + NADPH + H+ (R00939, EC 1.5.1.3). Catalysed by dihydrofolate reductase: folA; dihydromonapterin reductase / dihydrofolate reductase: folM; dihydrofolate reductase (trimethoprim resistance protein): dfrA12.

## PreQ1 biosynthesis, GTP => 7-Aminomethyl-7-deazaguanine (module M00988, complete in this genome)
Step 1: GTP => Formamidopyrimidine nucleoside triphosphate. Reaction R00428 (folE), as in step 1 of module M00126.
Step 2: Formamidopyrimidine nucleoside triphosphate => 2,5-Diaminopyrimidine nucleoside triphosphate. Reaction R05046 (folE), as in step 2 of module M00126.
Step 3: 2,5-Diaminopyrimidine nucleoside triphosphate => 2,5-Diamino-6-(5'-triphosphoryl-3',4'-trihydroxy-2'-oxopentyl)-amino-4-oxopyrimidine. Reaction R05048 (folE), as in step 3 of module M00126.
Step 4: 2,5-Diamino-6-(5'-triphosphoryl-3',4'-trihydroxy-2'-oxopentyl)-amino-4-oxopyrimidine => 7,8-Dihydroneopterin 3'-triphosphate. Reaction R04639 (folE), as in step 4 of module M00126.
Step 5: 7,8-Dihydroneopterin 3'-triphosphate => 6-Carboxy-5,6,7,8-tetrahydropterin. 7,8-Dihydroneopterin 3'-triphosphate + H2O <=> 6-Carboxy-5,6,7,8-tetrahydropterin + Acetaldehyde + Triphosphate (R09959, EC 4.1.2.50). Catalysed by 6-pyruvoyltetrahydropterin/6-carboxytetrahydropterin synthase: queD (M4I31_04820).
Step 6: 6-Carboxy-5,6,7,8-tetrahydropterin => 7-Carboxy-7-carbaguanine. 6-Carboxy-5,6,7,8-tetrahydropterin <=> 7-Carboxy-7-carbaguanine + Ammonia (R10002, EC 4.3.99.3). Catalysed by 7-carboxy-7-deazaguanine synthase: queE (M4I31_04815).
Step 7: 7-Carboxy-7-carbaguanine => 7-Cyano-7-carbaguanine. 2 ATP + Ammonia + 7-Carboxy-7-carbaguanine <=> 2 AMP + 2 Diphosphate + 7-Cyano-7-carbaguanine (R09978, EC 6.3.4.20). Catalysed by 7-cyano-7-deazaguanine synthase: queC (M4I31_17700).
Step 8: 7-Cyano-7-carbaguanine => 7-Aminomethyl-7-carbaguanine. 7-Aminomethyl-7-carbaguanine + 2 NADP+ <=> 7-Cyano-7-carbaguanine + 2 NADPH + 2 H+ (R07605, EC 1.7.1.13). Catalysed by 7-cyano-7-deazaguanine reductase: queF (M4I31_04725).

## Molybdenum cofactor biosynthesis, GTP => molybdenum cofactor (module M00880, complete in this genome)
Step 1: GTP => (8S)-3',8-Cyclo-7,8-dihydroguanosine 5'-triphosphate. GTP + S-Adenosyl-L-methionine + Reduced acceptor <=> (8S)-3',8-Cyclo-7,8-dihydroguanosine 5'-triphosphate + 5'-Deoxyadenosine + L-Methionine + Acceptor (R09394, EC 4.1.99.22). Catalysed by GTP 3',8-cyclase: moaA (M4I31_15705).
Step 2: (8S)-3',8-Cyclo-7,8-dihydroguanosine 5'-triphosphate => Precursor Z. (8S)-3',8-Cyclo-7,8-dihydroguanosine 5'-triphosphate + H2O <=> Precursor Z + Diphosphate (R11372, EC 4.6.1.17). Catalysed by cyclic pyranopterin monophosphate synthase: moaC (M4I31_15695).
Step 3: Precursor Z => Molybdopterin. Precursor Z + 2 Thiocarboxy-[sulfur-carrier protein] <=> Molybdopterin + 2 Sulfur-carrier protein (R09395, EC 2.8.1.12). Catalysed by molybdopterin synthase catalytic subunit: moaE (M4I31_15685).
Step 4: Molybdopterin => Adenylated molybdopterin. ATP + Molybdopterin <=> Diphosphate + Adenylated molybdopterin (R09726, EC 2.7.7.75). Catalysed by molybdopterin adenylyltransferase: moaB (M4I31_15700); molybdopterin adenylyltransferase: mog (M4I31_20130).
Step 5: Adenylated molybdopterin => Molybdoenzyme molybdenum cofactor. Adenylated molybdopterin + Molybdate <=> Molybdoenzyme molybdenum cofactor + AMP + H2O (R09735, EC 2.10.1.1). Catalysed by molybdopterin molybdotransferase: moeA (M4I31_15470).

## Further reactions
* GTP => 2,5-Diamino-6-(5-phospho-D-ribosylamino)pyrimidin-4(3H)-one. GTP + 4 H2O <=> Formate + 2,5-Diamino-6-(5-phospho-D-ribosylamino)pyrimidin-4(3H)-one + 2 Orthophosphate (R00425, EC 3.5.4.25). Catalysed by GTP cyclohydrolase II: ribA (M4I31_10750).
* 7,8-Dihydroneopterin 3'-triphosphate => 6-Pyruvoyltetrahydropterin. 7,8-Dihydroneopterin 3'-triphosphate <=> 6-Pyruvoyltetrahydropterin + Triphosphate (R04286, EC 4.2.3.12). Catalysed by 6-pyruvoyltetrahydropterin/6-carboxytetrahydropterin synthase: queD.
* 7,8-Dihydroneopterin 3'-triphosphate <=> 7,8-Dihydromonapterin 3'-triphosphate (R11082, EC 5.1.99.7). Catalysed by D-erythro-7,8-dihydroneopterin triphosphate epimerase: folX (M4I31_07510).
* 7,8-Dihydroneopterin => 7,8-Dihydroxanthopterin. 7,8-Dihydroneopterin + Oxygen <=> 7,8-Dihydroxanthopterin + Formate + Glycolaldehyde (R11037, EC 1.13.11.81). Catalysed by 7,8-dihydroneopterin aldolase/epimerase/oxygenase: folB.
* 7,8-Dihydroneopterin <=> 7,8-Dihydromonapterin (R11073, EC 5.1.99.8). Catalysed by 7,8-dihydroneopterin aldolase/epimerase/oxygenase: folB.
* 7,8-Dihydromonapterin => 5,6,7,8-Tetrahydromonapterin. 5,6,7,8-Tetrahydromonapterin + NADP+ <=> 7,8-Dihydromonapterin + NADPH + H+ (R11019, EC 1.5.1.50). Catalysed by dihydromonapterin reductase / dihydrofolate reductase: folM.
* 4-(beta-D-Ribofuranosyl)aniline 5'-phosphate + 6-Hydroxymethyl-7,8-dihydropterin diphosphate => N-[(7,8-Dihydropterin-6-yl)methyl]-4-(beta-D-ribofuranosyl)aniline 5'-phosphate. 6-Hydroxymethyl-7,8-dihydropterin diphosphate + 4-(beta-D-Ribofuranosyl)aniline 5'-phosphate <=> N-[(7,8-Dihydropterin-6-yl)methyl]-4-(beta-D-ribofuranosyl)aniline 5'-phosphate + Diphosphate (R10339, EC 2.5.1.105). Catalysed by 7,8-dihydropterin-6-yl-methyl-4-(beta-D-ribofuranosyl)aminobenzene 5'-phosphate synthase: M4I31_17155.
* Dihydrofolate <=> Folate. Dihydrofolate + NAD+ <=> Folate + NADH + H+ (R02235, EC 1.5.1.3). Catalysed by dihydrofolate reductase: folA; dihydrofolate reductase (trimethoprim resistance protein): dfrA12.
* Folate => Tetrahydrofolate. Tetrahydrofolate + 2 NAD+ <=> Folate + 2 NADH + 2 H+ (R00937, EC 1.5.1.3). Catalysed by dihydrofolate reductase: folA; dihydrofolate reductase (trimethoprim resistance protein): dfrA12.
* Tetrahydrofolate <=> THF-L-glutamate. ATP + Tetrahydrofolate + L-Glutamate <=> ADP + Orthophosphate + THF-L-glutamate (R00942, EC 6.3.2.17). Catalysed by dihydrofolate synthase / folylpolyglutamate synthase: folC.
* Folate => Tetrahydrofolate. Tetrahydrofolate + 2 NADP+ <=> Folate + 2 NADPH + 2 H+ (R00940, EC 1.5.1.3). Catalysed by dihydrofolate reductase: folA; dihydrofolate reductase (trimethoprim resistance protein): dfrA12.
* Dihydrofolate <=> Folate. Dihydrofolate + NADP+ <=> Folate + NADPH + H+ (R02236, EC 1.5.1.3). Catalysed by dihydrofolate reductase: folA; dihydrofolate reductase (trimethoprim resistance protein): dfrA12.
* 7,8-Dihydrobiopterin => Tetrahydrobiopterin. Tetrahydrobiopterin + NADP+ <=> 7,8-Dihydrobiopterin + NADPH + H+ (R11765, EC 1.5.1.3). Catalysed by dihydrofolate reductase: folA.
* Molybdoenzyme molybdenum cofactor => Guanylyl molybdenum cofactor. Molybdoenzyme molybdenum cofactor + GTP <=> Guanylyl molybdenum cofactor + Diphosphate (R11581, EC 2.7.7.77). Catalysed by molybdenum cofactor guanylyltransferase: mobA (M4I31_23315).
* Chorismate => 4-Amino-4-deoxychorismate. Chorismate + L-Glutamine <=> 4-Amino-4-deoxychorismate + L-Glutamate (R01716, EC 2.6.1.85). Catalysed by para-aminobenzoate synthetase component II: pabA (M4I31_01800); para-aminobenzoate synthetase component I: pabB (M4I31_10120).
* 4-Amino-4-deoxychorismate => 4-Aminobenzoate. 4-Amino-4-deoxychorismate <=> 4-Aminobenzoate + Pyruvate (R05553, EC 4.1.3.38). Catalysed by 4-amino-4-deoxychorismate lyase: pabC (M4I31_14175).
* THF-polyglutamate <=> THF-polyglutamate. ATP + THF-polyglutamate(n) + L-Glutamate <=> ADP + Orthophosphate + THF-polyglutamate(n+1) (R04241, EC 6.3.2.17). Catalysed by dihydrofolate synthase / folylpolyglutamate synthase: folC.

## Compounds on the reference map, across all species
GTP; Tetrahydrofolate; 5-Phospho-alpha-D-ribose 1-diphosphate; 4-Hydroxybenzoate; Chorismate; Glycolaldehyde; Dihydrobiopterin; Tetrahydrobiopterin; Dihydrofolate; Folate; 4-Aminobenzoate; Sepiapterin; Dihydropteroate; 5,6,7,8-Tetrahydromethanopterin; 6-(Hydroxymethyl)-7,8-dihydropterin; 2,5-Diamino-6-(5-phospho-D-ribosylamino)pyrimidin-4(3H)-one; Pyrimidodiazepine; 7,8-Dihydrobiopterin; THF-polyglutamate; 6-Pyruvoyltetrahydropterin; 6-Lactoyl-5,6,7,8-tetrahydropterin; 6-Hydroxymethyl-7,8-dihydropterin diphosphate; 7,8-Dihydroneopterin; 7,8-Dihydroneopterin 3'-triphosphate; Formamidopyrimidine nucleoside triphosphate; 2,5-Diaminopyrimidine nucleoside triphosphate; Molybdopterin; Dihydroneopterin phosphate; Neopterin; 7,8-Dihydromethanopterin; 2,5-Diamino-6-(5'-triphosphoryl-3',4'-trihydroxy-2'-oxopentyl)-amino-4-oxopyrimidine; Biopterin; THF-L-glutamate; 4-Amino-4-deoxychorismate; 4a-Hydroxytetrahydrobiopterin; 7-Cyano-7-carbaguanine; 7-Aminomethyl-7-carbaguanine; Molybdoenzyme molybdenum cofactor; Precursor Z; Tetrahydrosarcinapterin; Adenylated molybdopterin; Guanylyl molybdenum cofactor; 6-Carboxy-5,6,7,8-tetrahydropterin; 7-Carboxy-7-carbaguanine; L-threo-Tetrahydrobiopterin; 4-(beta-D-Ribofuranosyl)aniline 5'-phosphate; N-[(7,8-Dihydropterin-6-yl)methyl]-4-(beta-D-ribofuranosyl)aniline 5'-phosphate; 7,8-Dihydroneopterin 2'-phosphate; 7,8-Dihydroneopterin 2',3'-cyclic phosphate; 5,6,7,8-Tetrahydromonapterin; 7,8-Dihydromonapterin; 7,8-Dihydroxanthopterin; 7,8-Dihydromonapterin 3'-triphosphate; 4-(beta-D-Ribofuranosyl)phenol 5'-phosphate; (8S)-3',8-Cyclo-7,8-dihydroguanosine 5'-triphosphate; Cytidylyl molybdenum cofactor; Thio-molybdenum cofactor; 6-(1'-Hydroxy-2'-oxopropyl)-tetrahydropterin

## Modules complete in this genome
* Tetrahydrofolate biosynthesis, GTP => THF (M00126)
* Molybdenum cofactor biosynthesis, GTP => molybdenum cofactor (M00880)
* PreQ1 biosynthesis, GTP => 7-Aminomethyl-7-deazaguanine (M00988)

## Related pathways
* Purine metabolism; Benzoate degradation; Phenylalanine, tyrosine and tryptophan biosynthesis; One carbon pool by folate; Methane metabolism
